Histidine metabolism in Elusimicrobium minutum Pei191
Subsystem of EMBL GEMs Elusimicrobium minutum Pei191, a genome-scale metabolic model of Elusimicrobium minutum Pei191. It holds 11 reactions and 10 genes.
The model file names no subsystems; reactions are grouped by the subsystem or pathway that their identifiers have in BiGG, VMH, KEGG or MetaCyc, so a group may be only a fragment of its pathway.

1. N-Formyl-L-glutamate amidohydrolase (NFORGLUAH), EC 3.5.1.68
   H2O + N-Formyl-L-glutamate → Formate + L-Glutamate + 2 H+  (cytosol)

2. Histidinol-phosphate transaminase (HSTPT), EC 2.6.1.9
   L-Glutamate + 3-(Imidazol-4-yl)-2-oxopropyl phosphate → 2-Oxoglutarate + L-Histidinol phosphate  (cytosol)
   Genes: WP_012414882.1

3. Histidinol-phosphatase (HISTP), EC 3.1.3.15
   H2O + L-Histidinol phosphate → L-Histidinol + Phosphate  (cytosol)
   Genes: WP_012414886.1 or WP_012415070.1

4. Histidinol dehydrogenase (HISTD), EC 1.1.1.23
   H2O + L-Histidinol + 2 Nicotinamide adenine dinucleotide → 3 H+ + L-Histidine + 2 Nicotinamide adenine dinucleotide - reduced  (cytosol)
   Genes: WP_012414885.1

5. Phosphoribosylpyrophosphate synthetase (PRPPS), EC 2.7.6.1
   ATP + Alpha-D-Ribose 5-phosphate ⇌ AMP + H+ + 5-Phospho-alpha-D-ribose 1-diphosphate  (cytosol)
   Genes: WP_012414290.1 or WP_012415457.1

6. ATP phosphoribosyltransferase (ATPPRT), EC 2.4.2.17
   ATP + 5-Phospho-alpha-D-ribose 1-diphosphate → Diphosphate + 1-(5-Phosphoribosyl)-ATP  (cytosol)
   Genes: WP_012414884.1

7. Phosphoribosyl-ATP pyrophosphatase (PRATPP), EC 3.6.1.31
   H2O + 1-(5-Phosphoribosyl)-ATP → H+ + Diphosphate + 1-(5-Phosphoribosyl)-AMP  (cytosol)
   Genes: WP_012414885.1 or WP_012414888.1

8. Phosphoribosyl-AMP cyclohydrolase (PRAMPC), EC 3.5.4.19
   H2O + 1-(5-Phosphoribosyl)-AMP → 1-(5-Phosphoribosyl)-5-[(5-phosphoribosylamino)methylideneamino]imidazole-4-carboxamide  (cytosol)
   Genes: WP_012414885.1 or WP_012414888.1

9. 1-(5-phosphoribosyl)-5-[(5-phosphoribosylamino)methylideneamino)imidazole-4-carboxamide isomerase (PRMICI), EC 5.3.1.16
   1-(5-Phosphoribosyl)-5-[(5-phosphoribosylamino)methylideneamino]imidazole-4-carboxamide ⇌ 5-[(5-phospho-1-deoxyribulos-1-ylamino)methylideneamino]-1-(5-phosphoribosyl)imidazole-4-carboxamide  (cytosol)
   Genes: WP_012414887.1

10. Imidazole-glycerol-3-phosphate synthase (IG3PS), EC 4.1.3.-
   L-Glutamine + 5-[(5-phospho-1-deoxyribulos-1-ylamino)methylideneamino]-1-(5-phosphoribosyl)imidazole-4-carboxamide → 5-Amino-1-(5-Phospho-D-ribosyl)imidazole-4-carboxamide + D-erythro-1-(Imidazol-4-yl)glycerol 3-phosphate + L-Glutamate + H+  (cytosol)
   Genes: WP_012415659.1

11. Imidazoleglycerol-phosphate dehydratase (IGPDH), EC 4.2.1.19
   D-erythro-1-(Imidazol-4-yl)glycerol 3-phosphate → H2O + 3-(Imidazol-4-yl)-2-oxopropyl phosphate  (cytosol)
   Genes: WP_012414886.1

Genes: WP_012414884.1, WP_012414885.1, WP_012414886.1, WP_012415070.1, WP_012414882.1, WP_012415659.1, WP_012414888.1, WP_012414887.1, WP_012414290.1, WP_012415457.1